Leukotriene metabolism in Homo sapiens
Subsystem of MCF7model (SysBioChalmers/EnzymeConstrained_humanModels), a genome-scale metabolic model of Homo sapiens. It holds 24 reactions and 19 genes.

- H2O + leukotriene A4 -> leukotriene B4 in the cytosol. HMR_1080 (EC 3.3.2.6, 3.4.11.6), encoded by LTA4H or RNPEP.
- leukotriene B4 + NAD+ -> 12-keto-LTB4 + H+ + NADH in the cytosol. HMR_1100 (EC 1.1.1.184), encoded by DHRS4 or CBR1 or CBR3.
- 12-keto-LTB4 + H+ + NADH -> 10,11-dihydro-12-oxo-LTB4 + NAD+ in the cytosol. HMR_1228 (EC 1.3.1.-), encoded by PTGR1 or HSD17B12.
- 10,11-dihydro-12-oxo-LTB4 + H+ + NADPH -> 10,11-dihydro-LTB4 + NADP+ in the cytosol. HMR_1231 (EC 1.1.1.184), encoded by DHRS4 or CBR1 or CBR3.
- 10,11-dihydro-LTB4 + H+ + NADPH + O2 -> 20-OH-10,11-dihydro-LTB4 + H2O + NADP+ in the cytosol. HMR_1234 (EC 1.14.13.30), encoded by CYP4F11 or CYP4F22.
- 20-OH-10,11-dihydro-LTB4 + H+ + NADPH + O2 -> 10,11-dihydro-20-dihydroxy-LTB4 + H2O + NADP+ in the cytosol. HMR_1236 (EC 1.14.13.30), encoded by CYP4F11 or CYP4F22.
- 10,11-dihydro-20-dihydroxy-LTB4 + H+ + NADPH + O2 -> 10,11-dihydro-20-trihydroxy-LTB4 + H2O + NADP+ in the cytosol. HMR_1238 (EC 1.14.13.30), encoded by CYP4F11 or CYP4F22.
- 10,11-dihydro-20-trihydroxy-LTB4 <-> 20-COOH-10,11-dihydro-LTB4 + H2O in the cytosol. HMR_1241, no gene assigned.
- 20-COOH-10,11-dihydro-LTB4 + NADP+ -> 20-COOH-LTB4 + H+ + NADPH in the cytosol. HMR_1244 (EC 1.1.1.184), encoded by DHRS4 or CBR1 or CBR3.
- 20-COOH-LTB4 + H+ + NADH <-> 20-oxo-LTB4 + H2O + NAD+ in the cytosol. HMR_1132 (EC 1.2.1.3), encoded by ALDH3A2 or ALDH1B1 or ALDH9A1 or ALDH7A1.
- 20-OH-LTB4 + NAD+ <-> 20-oxo-LTB4 + H+ + NADH in the cytosol. Alcohol Dehydrogenase (EC 1.1.1.1), encoded by ADHFE1 or ADH5.
- H+ + leukotriene B4 + NADPH + O2 -> 20-OH-LTB4 + H2O + NADP+ in the cytosol. Leukotriene-B4 20-Monooxygenase (EC 1.14.13.30), encoded by CYP4F11 or CYP4F22.
- GSH + leukotriene A4 -> leukotriene C4 in the cytosol. Leukotriene-C4 Synthase (EC 4.4.1.20), encoded by LTC4S.
- leukotriene C4 -> 5-L-gamma-glutamyl + LTD4 in the extracellular. Gamma-Glutamyltransferase (EC 2.3.2.2), encoded by GGT5 or GGT1 or GGT7.
- H+ + leukotriene B4 + NADPH + O2 -> 20-OH-LTB4 + H2O + NADP+ in the mitochondria. Leukotriene-B4 20-Monooxygenase (EC 1.14.13.30), encoded by CYP4F11 or CYP4F22.
- 20-OH-LTB4 + NAD+ <-> 20-oxo-LTB4 + H+ + NADH in the mitochondria. HMR_1130 (EC 1.1.1.1), encoded by ADHFE1 or ADH5.
- 20-COOH-LTB4 + H+ + NADH <-> 20-oxo-LTB4 + H2O + NAD+ in the mitochondria. HMR_1133 (EC 1.2.1.3), encoded by ALDH3A2 or ALDH1B1 or ALDH9A1 or ALDH7A1.
- H+ + leukotriene B4 + NADPH + O2 -> 20-OH-LTB4 + H2O + NADP+ in the endoplasmic reticulum. HMR_1128 (EC 1.14.13.30), encoded by CYP4F11 or CYP4F22.
- 20-OH-LTB4 + NAD+ <-> 20-oxo-LTB4 + H+ + NADH in the endoplasmic reticulum. HMR_1131 (EC 1.1.1.1), encoded by ADHFE1 or ADH5.
- 20-COOH-LTB4 + H+ + NADH <-> 20-oxo-LTB4 + H2O + NAD+ in the endoplasmic reticulum. HMR_1134 (EC 1.2.1.3), encoded by ALDH3A2 or ALDH1B1 or ALDH9A1 or ALDH7A1.
- 20-OH-LTB4 + H+ + NADPH + O2 -> 20-dihydroxy-LTB4 + H2O + NADP+ in the endoplasmic reticulum. HMR_1138 (EC 1.14.13.30), encoded by CYP4F11 or CYP4F22.
- 20-dihydroxy-LTB4 + H+ + NADPH + O2 -> 20-trihydroxy-LTB4 + H2O + NADP+ in the endoplasmic reticulum. HMR_1140 (EC 1.14.13.30), encoded by CYP4F11 or CYP4F22.
- 20-COOH-LTB4 + H2O <-> 20-trihydroxy-LTB4 in the endoplasmic reticulum. HMR_1142, no gene assigned.
- 20-COOH-10,11-dihydro-LTB4 + NADP+ -> 20-COOH-LTB4 + H+ + NADPH in the mitochondria. HMR_1245 (EC 1.1.1.184), encoded by DHRS4 or CBR1 or CBR3.

Genes: LTA4H, RNPEP, LTC4S, GGT5, GGT1, GGT7, DHRS4, CBR1, CBR3, CYP4F11, CYP4F22, ADHFE1, ADH5, ALDH3A2, ALDH1B1, ALDH9A1, ALDH7A1, PTGR1, HSD17B12